Histidine metabolism in Helicobacter pylori GAM201Ai
Subsystem of AGORA2 Helicobacter pylori GAM201Ai, a genome-scale metabolic model of Helicobacter pylori GAM201Ai, version 2.01. It holds 3 reactions and 4 genes.
Reactions are grouped by the subsystem they have in other AGORA2 strains.

1. Imidazole Acetaldeyde Dehydrogenase (IMACTD), EC 1.2.1.3
   Water + imidazole-4-acetaldehyde + Nicotinamide adenine dinucleotide => 2 proton + imidazol-4-ylacetate + Nicotinamide adenine dinucleotide - reduced  (cytoplasm)
   Genes: WP_001934195.1
   Rhea 31062; KEGG R04065; MetaNetX MNXR95745

2. iad[c] amidohydrolase (INHINDH), EC 3.5.1.4
   Water + Indole-3-acetamide => indole-3-acetate + Ammonium  (cytoplasm)
   Genes: HMPREF1403_RS05340
   MetaNetX MNXR81679

3. Imidazolonepropionase (IZPN), EC 3.5.2.7
   4-Imidazolone-5-propanoate + Water => N-Formimidoyl-L-glutamate + proton  (cytoplasm)
   Genes: HMPREF1403_RS05725 or WP_001934050.1
   Rhea 23663; KEGG R02288; MetaNetX MNXR100896